Pyruvate metabolism in [Clostridium] sp. CAG:967 (metagenomic species pangenome msp_0824)
Subsystem of Gut microbiome atlas model msp_0824, a genome-scale metabolic model of [Clostridium] sp. CAG:967 (metagenomic species pangenome msp_0824). It holds 11 reactions.
The model file names no subsystems; reactions are grouped by the subsystem or pathway that their identifiers have in BiGG, VMH, KEGG or MetaCyc, so a group may be only a fragment of its pathway.

1. ATP:pyruvate,orthophosphate phosphotransferase (rxn00151), EC 2.7.9.1
   PPi + AMP + Phosphoenolpyruvate -> ATP + Phosphate + Pyruvate + H+  (cytosol)

2. Pyruvate:oxygen 2-oxidoreductase (phosphorylating) (rxn00152), EC 1.2.3.3
   O2 + Phosphate + Pyruvate + 2 H+ -> CO2 + H2O2 + Acetylphosphate  (cytosol)

3. (S)-Malate:NADP+ oxidoreductase(oxaloacetate-decarboxylating) (rxn00159), EC 1.1.1.38, 1.1.1.39, 1.1.1.40, 4.1.1.3
   NAD + L-Malate <-> NADH + CO2 + Pyruvate  (cytosol)

4. (S)-Malate:NADP+ oxidoreductase(oxaloacetate-decarboxylating) (rxn00161), EC 1.1.1.38, 1.1.1.39, 1.1.1.40, 4.1.1.3
   NADP + L-Malate <-> NADPH + CO2 + Pyruvate  (cytosol)

5. (R)-Lactate:NAD+ oxidoreductase (rxn00500), EC 1.1.1.28
   NADH + Pyruvate + H+ -> NAD + D-Lactate  (cytosol)

6. Oxaloacetate carboxy-lyase (rxn00162), EC 4.1.1.3
   Oxaloacetate + H+ -> CO2 + Pyruvate  (cytosol)

7. Acetyl adenylate:CoA ligase (AMP-forming) (rxn00176), EC 6.2.1.1
   CoA + Acetyl adenylate -> AMP + Acetyl-CoA  (cytosol)

8. Acetate:CoA ligase (AMP-forming) (rxn00226), EC 6.2.1.1
   PPi + Acetyl adenylate -> ATP + Acetate + H+  (cytosol)

9. S-(2-Hydroxyacyl)glutathione hydrolase (rxn01274), EC 3.1.2.6
   H2O + (R)-S-Lactoylglutathione -> GSH + H+ + D-Lactate  (cytosol)

10. NTP:pyruvate O2-phosphotransferase (rxn01667), EC 2.7.1.40
   Phosphoenolpyruvate + NDP -> Pyruvate + NTP  (cytosol)

11. (R)-S-Lactoylglutathione methylglyoxal-lyase (isomerizing) (rxn01834), EC 4.4.1.5
   (R)-S-Lactoylglutathione -> GSH + 2-Oxopropanal  (cytosol)